# Cardiolipin Biosynthesis CL(20:4(5Z,8Z,11Z,14Z)/18:0/18:2(9Z,12Z)/22:5(4Z,7Z,10Z,13Z,16Z)) (SMP0238617)

Organism: Homo sapiens
Category: Metabolite Pathway / Metabolic

## Reactions among these elements
1. Dihydroxyacetone phosphate + NADH => Glycerol 3-phosphate + NAD; catalysed by Glycerol-3-phosphate dehydrogenase [NAD(+)], cytoplasmic (GPD1)
2. Arachidonyl-CoA + Glycerol 3-phosphate => Coenzyme A + LysoPA(20:4(5Z,8Z,11Z,14Z)/0:0); catalysed by Glycerol-3-phosphate acyltransferase (GPAM)
3. LysoPA(20:4(5Z,8Z,11Z,14Z)/0:0) + Stearoyl-CoA => PA(20:4(5Z,8Z,11Z,14Z)/18:0) + Coenzyme A; catalysed by 1-Acyl-sn-glycerol-3-phosphate acyltransferase epsilon (AGPAT5)
4. Cytidine triphosphate + PA(20:4(5Z,8Z,11Z,14Z)/18:0) => Pyrophosphate + CDP-DG(20:4(5Z,8Z,11Z,14Z)/18:0); catalysed by Phosphatidate cytidylyltransferase 2 (CDS2)
5. CDP-DG(20:4(5Z,8Z,11Z,14Z)/18:0) + Glycerol 3-phosphate => PGP(20:4(5Z,8Z,11Z,14Z)/18:0) + Cytidine monophosphate; catalysed by CDP-diacylglycerol--glycerol-3-phosphate 3-phosphatidyltransferase, mitochondrial (PGS1)

## Proteins
Glycerol-3-phosphate dehydrogenase [NAD(+)], cytoplasmic (GPD1, P21695); 1-Acyl-sn-glycerol-3-phosphate acyltransferase epsilon (AGPAT5, Q9NUQ2); Phosphatidate cytidylyltransferase 2 (CDS2, O95674); CDP-diacylglycerol--glycerol-3-phosphate 3-phosphatidyltransferase, mitochondrial (PGS1, Q32NB8); Phosphatidylglycerophosphatase and protein-tyrosine phosphatase 1 (PTPMT1, Q8WUK0); Cardiolipin synthase (CRLS1, Q9UJA2); Glycerol-3-phosphate acyltransferase

## Genes in the diagram
GPAM

## Metabolites
Arachidonyl-CoA; CDP-DG(18:2(9Z,12Z)/22:5(4Z,7Z,10Z,13Z,16Z)); CDP-DG(20:4(5Z,8Z,11Z,14Z)/18:0); Coenzyme A; Cytidine monophosphate; Cytidine triphosphate; Dihydroxyacetone phosphate; Glycerol 3-phosphate; Hydrogen Ion; LysoPA(20:4(5Z,8Z,11Z,14Z)/0:0); NAD; NADH; PA(20:4(5Z,8Z,11Z,14Z)/18:0); PG(16:0/16:0); PGP(20:4(5Z,8Z,11Z,14Z)/18:0); Phosphate; Pyrophosphate; Stearoyl-CoA; Water

## Description
Cardiolipin (CL) is an important component of the inner mitochondrial membrane where it constitutes about 20% of the total lipid composition. It is essential for the optimal function of numerous enzymes that are involved in mitochondrial energy metabolism (Wikipedia). Cardiolipin biosynthesis occurs mainly in the mitochondria, but there also exists an alternative synthesis route for CDP-diacylglycerol that takes place in the endoplasmic reticulum. This second route may supplement this pathway. All membrane-localized enzymes are coloured dark green in the image. First, dihydroxyacetone phosphate (or glycerone phosphate) from glycolysis is used by the cytosolic enzyme glycerol-3-phosphate dehydrogenase [NAD(+)] to synthesize sn-glycerol 3-phosphate. Second, the mitochondrial outer membrane enzyme glycerol-3-phosphate acyltransferase esterifies an acyl-group to the sn-1 position of sn-glycerol 3-phosphate to form 1-acyl-sn-glycerol 3-phosphate (lysophosphatidic acid or LPA). Third, the enzyme 1-acyl-sn-glycerol-3-phosphate acyltransferase converts LPA into phosphatidic acid (PA or 1,2-diacyl-sn-glycerol 3-phosphate) by esterifying an acyl-group to the sn-2 position of the glycerol backbone. PA is then transferred to the inner mitochondrial membrane to continue cardiolipin synthesis. Fourth, magnesium-dependent phosphatidate cytidylyltransferase catalyzes the conversion of PA into CDP-diacylglycerol. Fifth, CDP-diacylglycerol--glycerol-3-phosphate 3-phosphatidyltransferase synthesizes phosphatidylglycerophosphate (PGP). Sixth, phosphatidylglycerophosphatase and protein-tyrosine phosphatase dephosphorylates PGP to form phosphatidylglycerol (PG). Last, cardiolipin synthase catalyzes the synthesis of cardiolipin by transferring a phosphatidyl group from a second CDP-diacylglycerol to PG. It requires a divalent metal cation cofactor.

## References
PMID 16678169, PMID 21173190, PMID 22409430, PMID 16460752, PMID 24549054, PMID 7772607, PMID 14702039, PMID 17974005